Path2Models BMID000000140633: Purine metabolism
Organism: Buchnera aphidicola str. Ak (Acyrthosiphon kondoi)
45 reactions and 48 genes.
The model assigns no subsystems; reactions are grouped by the KEGG pathway of their KEGG reaction, so a group may be only a fragment of its pathway. Arrows are two-way because the pipeline did not curate directions.

- pyruvate + ATP <-> H(+) + ADP + phosphoenolpyruvate in the intracellular. ATP:pyruvate 2-O-phosphotransferase (EC 2.7.1.40), encoded by BAKON_321 or MetaCyc_BU319_MONOMER.
- H(+) + pyruvate + GTP <-> H(+) + GDP(2-) + phosphoenolpyruvate in the intracellular. GTP:pyruvate 2-O-phosphotransferase (EC 2.7.1.40), encoded by BAKON_321.
- thioredoxin + GDP(2-) <-> thioredoxin disulfide + H2O + dGDP in the intracellular. 2'-Deoxyguanosine 5'-diphosphate:oxidized-thioredoxin 2'-oxidoreductase (EC 1.17.4.1), encoded by BAKON_178 or BAKON_179 or MetaCyc_BU178_MONOMER or MetaCyc_BU179_MONOMER.
- dGDP + ADP <-> ATP + dGMP(2-) in the intracellular. ATP:dGMP phosphotransferase (EC 2.7.4.12, 2.7.4.8), encoded by BAKON_437 or MetaCyc_BU434_MONOMER.
- pyruvate + dGTP(3-) <-> H(+) + dGDP + phosphoenolpyruvate in the intracellular. dGTP:pyruvate 2-O-phosphotransferase (EC 2.7.1.40), encoded by BAKON_321.
- H(+) + ATP + dGDP <-> dGTP(3-) + ADP in the intracellular. ATP:dGDP phosphotransferase (EC 2.7.4.6), encoded by BAKON_321 or MetaCyc_BU484_MONOMER.
- diphosphate(3-) + DNA <-> dGTP(3-) + DNA in the intracellular. Deoxyguanosine 5'-triphosphate:DNA deoxynucleotidyltransferase (DNA-directed) (EC 2.7.7.7), encoded by BAKON_011 or BAKON_240 or BAKON_250 or BAKON_356 or BAKON_434 or BAKON_448 or BAKON_486.
- diphosphate(3-) + DNA <-> dATP + DNA in the intracellular. Deoxyadenosine 5'-triphosphate:DNA deoxynucleotidyltransferase (DNA-directed) (EC 2.7.7.7), encoded by BAKON_011 or BAKON_240 or BAKON_250 or BAKON_356 or BAKON_434 or BAKON_448 or BAKON_486.
- pyruvate + dATP <-> H(+) + dADP + phosphoenolpyruvate in the intracellular. dATP:pyruvate 2-O-phosphotransferase (EC 2.7.1.40), encoded by BAKON_321.
- thioredoxin + ADP <-> thioredoxin disulfide + H2O + dADP in the intracellular. 2'-Deoxyadenosine 5'-diphosphate:oxidized-thioredoxin 2'-oxidoreductase (EC 1.17.4.1), encoded by BAKON_178 or BAKON_179 or MetaCyc_BU178_MONOMER or MetaCyc_BU179_MONOMER.
- dADP + ADP <-> ATP + dAMP in the intracellular. ATP:dAMP phosphotransferase (EC 2.7.4.11, 2.7.4.3), encoded by BAKON_489.
- ATP + dADP <-> dATP + ADP in the intracellular. ATP:dADP phosphotransferase (EC 2.7.4.6), encoded by BAKON_321 or MetaCyc_BU484_MONOMER.
- H(+) + IMP(2-) + L-aspartate(1-) + GTP <-> 2 H(+) + GDP(2-) + N(6)-(1,2-dicarboxylatoethyl)-AMP(4-) + phosphate in the intracellular. IMP:L-aspartate ligase (GDP-forming) (EC 6.3.4.4), encoded by BAKON_574 or MetaCyc_BU566_MONOMER.
- AMP + fumarate(2-) <-> N(6)-(1,2-dicarboxylatoethyl)-AMP(4-) in the intracellular. N6-(1,2-dicarboxyethyl)AMP AMP-lyase (fumarate-forming) (EC 4.3.2.2), encoded by BAKON_265 or MetaCyc_BU263_MONOMER.
- H(+) + GMP(3-) + ATP <-> GDP(2-) + ADP in the intracellular. ATP:GMP phosphotransferase (EC 2.7.4.8), encoded by BAKON_437 or MetaCyc_BU434_MONOMER.
- A 3'-phosphopolynucleotide + phosphate <-> GDP(2-) + A 3'-phosphopolynucleotide in the intracellular. polyribonucleotide:phosphate guanylyltransferase (EC 2.7.7.8), encoded by BAKON_376.
- A 3'-phosphopolynucleotide + phosphate <-> A 3'-phosphopolynucleotide + ADP in the intracellular. polyribonucleotide:phosphate adenylyltransferase (EC 2.7.7.8), encoded by BAKON_376.
- ATP + A 3'-phosphopolynucleotide <-> diphosphate(3-) + A 3'-phosphopolynucleotide in the intracellular. ATP:polynucleotide adenylyltransferase (EC 2.7.7.19, 2.7.7.48, 2.7.7.6), encoded by BAKON_033 or BAKON_034 or BAKON_504.
- A 3'-phosphopolynucleotide + GTP <-> diphosphate(3-) + A 3'-phosphopolynucleotide in the intracellular. GTP:RNA guanylyltransferase (DNA-directed) (EC 2.7.7.48, 2.7.7.6), encoded by BAKON_033 or BAKON_034 or BAKON_504.
- hypoxanthine + 5-phosphoribosyl diphosphate <-> diphosphate(3-) + IMP(2-) in the intracellular. IMP:diphosphate phospho-D-ribosyltransferase (EC 2.4.2.8), encoded by BAKON_196 or MetaCyc_BU195_MONOMER.
- 2 H(+) + GMP(3-) + NADPH <-> IMP(2-) + NH4(+) + NADP(+) in the intracellular. inosine-5'-phosphate:NADP+ oxidoreductase (aminating) (EC 1.6.6.8, 1.7.1.7), encoded by BAKON_205 or MetaCyc_BU204_MONOMER.
- IMP(2-) + H2O <-> 5-formamido-1-(5-phospho-D-ribosyl)imidazole-4-carboxamide(2-) in the intracellular. IMP 1,2-hydrolase (decyclizing) (EC 2.1.2.3, 3.5.4.10), encoded by BAKON_031 or MetaCyc_BU031_MONOMER.
- 10-formyltetrahydrofolate(2-) + 5-amino-1-(5-phospho-D-ribosyl)imidazole-4-carboxamide(2-) <-> 5-formamido-1-(5-phospho-D-ribosyl)imidazole-4-carboxamide(2-) + (6S)-5,6,7,8-tetrahydrofolate in the intracellular. 10-Formyltetrahydrofolate:5'-phosphoribosyl-5-amino-4-imidazolecarboxamide formyltransferase (EC 2.1.2.3), encoded by BAKON_031 or MetaCyc_BU031_MONOMER.
- ATP + 5-amino-1-(5-phospho-D-ribosyl)imidazole-4-carboxamide(2-) + formate <-> 5-formamido-1-(5-phospho-D-ribosyl)imidazole-4-carboxamide(2-) + ADP + phosphate in the intracellular. 5-formaminoimidazole-4-carboxamide-1-beta-D-ribofuranosyl 5'-monophosphate synthetase (EC 6.3.4.-), encoded by BAKON_031.
- H(+) + N(2)-formyl-N(1)-(5-phospho-D-ribosyl)glycinamide(2-) + (6S)-5,6,7,8-tetrahydrofolate <-> 10-formyltetrahydrofolate(2-) + N(1)-(5-phospho-D-ribosyl)glycinamide(1-) in the intracellular. 10-Formyltetrahydrofolate:5'-phosphoribosylglycinamide formyltransferase (EC 2.1.2.2), encoded by BAKON_031.
- hypoxanthine + D-ribose 5-phosphate <-> IMP(2-) + H2O in the intracellular. 5'-Inosinate phosphoribohydrolase (EC 3.2.2.12), encoded by BAKON_196.
- 9H-xanthine + 5-phosphoribosyl diphosphate <-> diphosphate(3-) + 5'-xanthylate(2-) in the intracellular. XMP:pyrophosphate phosphoribosyltransferase (EC 2.4.2.22, 2.4.2.8), encoded by BAKON_196 or BAKON_253 or MetaCyc_BU251_MONOMER.
- guanine + 5-phosphoribosyl diphosphate <-> diphosphate(3-) + GMP(3-) in the intracellular. GMP:diphosphate 5-phospho-alpha-D-ribosyltransferase (EC 2.4.2.22, 2.4.2.7, 2.4.2.8), encoded by BAKON_196 or BAKON_253 or MetaCyc_BU195_MONOMER.
- H(+) + ATP + sulfate <-> diphosphate(3-) + adenosine 5'-phosphosulfate in the intracellular. ATP:sulfate adenylyltransferase (EC 2.7.7.4), encoded by BAKON_426 or BAKON_427 or MetaCyc_BU423_MONOMER or MetaCyc_BU424_MONOMER.
- H(+) + 3'-phosphoadenosine-5'-phosphosulfate + ADP <-> adenosine 5'-phosphosulfate + ATP in the intracellular. ATP:adenylylsulfate 3'-phosphotransferase (EC 2.7.1.25), encoded by BAKON_425 or BAKON_569 or MetaCyc_BU422_MONOMER.
- H(+) + GTP + ADP <-> ATP + GDP(2-) in the intracellular. ATP:GDP phosphotransferase (EC 2.7.4.6, 2.7.4.8), encoded by BAKON_321 or MetaCyc_BU484_MONOMER.
- H(+) + AMP + 5-phosphoribosyl diphosphate <-> ATP + D-ribose 5-phosphate in the intracellular. ATP:D-ribose-5-phosphate diphosphotransferase (EC 2.7.6.1), encoded by BAKON_169 or MetaCyc_BU169_MONOMER.
- alpha-D-ribose 1-phosphate(2-) <-> D-ribose 5-phosphate in the intracellular. D-Ribose 1,5-phosphomutase (EC 5.4.2.2, 5.4.2.7), encoded by BAKON_548 or MetaCyc_BU542_MONOMER.
- (2S)-2-[5-amino-1-(5-O-phosphonato-beta-D-ribosyl)imidazole-4-carboxamido]succinate <-> 5-amino-1-(5-phospho-D-ribosyl)imidazole-4-carboxamide(2-) + fumarate(2-) in the intracellular. 1-(5'-Phosphoribosyl)-5-amino-4-(N-succinocarboxamide)-imidazole AMP-lyase (EC 4.3.2.2), encoded by BAKON_265 or MetaCyc_BU263_MONOMER.
- AMP + ATP <-> 2 ADP in the intracellular. ATP:AMP phosphotransferase (EC 2.7.4.3), encoded by BAKON_489 or MetaCyc_BU484_MONOMER.
- hypoxanthine + 2-deoxy-alpha-D-ribose 1-phosphate(2-) <-> phosphate + 2'-deoxyinosine in the intracellular. Deoxyinosine:orthophosphate ribosyltransferase (EC 2.4.2.1, 2.4.2.4), encoded by BAKON_547 or MetaCyc_BU541_MONOMER.
- adenosine + phosphate <-> adenine + alpha-D-ribose 1-phosphate(2-) in the intracellular. Adenosine:phosphate alpha-D-ribosyltransferase (EC 2.4.2.1, 2.4.2.28), encoded by BAKON_547 or MetaCyc_BU541_MONOMER.
- adenine + 2-deoxy-alpha-D-ribose 1-phosphate(2-) <-> 2'-deoxyadenosine + phosphate in the intracellular. Deoxyadenosine:orthophosphate ribosyltransferase (EC 2.4.2.1, 2.4.2.4), encoded by BAKON_547 or MetaCyc_BU541_MONOMER.
- H2O + adenosine <-> adenine + beta-D-ribose in the intracellular. Adenosine ribohydrolase (EC 3.2.2.1, 3.2.2.7, 3.2.2.8), encoded by BAKON_547.
- 9H-xanthine + alpha-D-ribose 1-phosphate(2-) <-> xanthosine + phosphate in the intracellular. Xanthosine:orthophosphate ribosyltransferase (EC 2.4.2.-, 2.4.2.1), encoded by BAKON_547.
- hypoxanthine + alpha-D-ribose 1-phosphate(2-) <-> inosine + phosphate in the intracellular. inosine:phosphate alpha-D-ribosyltransferase (EC 2.4.2.1, 2.4.2.15, 2.4.2.44), encoded by BAKON_547 or MetaCyc_BU541_MONOMER.
- guanine + alpha-D-ribose 1-phosphate(2-) <-> guanosine + phosphate in the intracellular. guanosine:phosphate alpha-D-ribosyltransferase (EC 2.4.2.1, 2.4.2.15), encoded by BAKON_547 or MetaCyc_BU541_MONOMER.
- guanine + 2-deoxy-alpha-D-ribose 1-phosphate(2-) <-> 2'-deoxyguanosine + phosphate in the intracellular. Deoxyguanosine:orthophosphate ribosyltransferase (EC 2.4.2.1, 2.4.2.4), encoded by BAKON_547 or MetaCyc_BU541_MONOMER.
- 2 H(+) + 2 ADP <-> P(1),P(4)-bis(5'-adenosyl) tetraphosphate(4-) + H2O in the intracellular. P1,P4-bis(5'-adenosyl)-tetraphosphate nucleotidebisphosphohydrolase (EC 3.6.1.41), encoded by BAKON_141 or MetaCyc_BU142_MONOMER.
- ATP + ADP <-> ATP + ADP in the intracellular. ATP:ADP phosphatransferase (EC 2.4.2.12, 2.7.4.6, 3.6.4.10), encoded by BAKON_321.